Nucleotide metabolism in an organism or community that the file does not name
Subsystem of Model Exported from COBRA Toolbox (emilpaulitz/PCM), a genome-scale metabolic model of an organism or community that the file does not name. It holds 51 reactions and 7 genes.

reaction | equation | compartment | EC | gene rule | PMID
N6-(1,2-dicarboxyethyl)AMP AMP-lyase (fumarate-forming) | adenylo-succinate -> Adenosine 5-monophosphate + Fumarate | chloroplast | 4.3.2.2 | ATTul_0_1G41480 | -
ATP:AMP phosphotransferase | Adenosine 5-monophosphate + Adenosine 5-triphosphate -> 2 Adenosine 5-diphosphate | chloroplast | 2.7.4.3 | ATTul_0_5G35390 | -
ATP:AMP phosphotransferase (reversible) | 2 Adenosine 5-diphosphate -> Adenosine 5-monophosphate + Adenosine 5-triphosphate | chloroplast | 2.7.4.3 | ATTul_0_5G35390 | -
AMP aminohydrolase | Adenosine 5-monophosphate + H2O, water + H+, proton -> Inosine 5-Monophosphate + Ammonia | chloroplast | - | - | -
IMP:NAD+ oxidoreductase | H2O, water + H+, proton + Inosine 5-Monophosphate + NAD+ -> NADH + Xanthosine 5'-phosphate | chloroplast | - | - | -
IMP:NAD+ oxidoreductase (reversible) | NADH + Xanthosine 5'-phosphate -> H2O, water + H+, proton + Inosine 5-Monophosphate + NAD+ | chloroplast | - | - | -
ATP pyrophosphohydrolase | H2O, water + Adenosine 5-triphosphate -> Adenosine 5-monophosphate + Diphosphate, Pyrophosphate + H+, proton | chloroplast | - | - | -
UMP:diphosphate phospho-alpha-D-ribosyltransferase | Diphosphate, Pyrophosphate + Uridine 5-phosphate -> 5-Phosphoribosyl 1-pyrophosphate + Uracil | chloroplast | - | ATTul_0_3G48910 | -
UMP:diphosphate phospho-alpha-D-ribosyltransferase (reversible) | 5-Phosphoribosyl 1-pyrophosphate + Uracil -> Diphosphate, Pyrophosphate + Uridine 5-phosphate | chloroplast | - | ATTul_0_3G48910 | -
ATP:UMP phosphotransferase | Adenosine 5-triphosphate + Uridine 5-phosphate -> Adenosine 5-diphosphate + Uridine diphosphate | chloroplast | - | ATTul_0_3G27830 | -
ATP:UMP phosphotransferase (reversible) | Adenosine 5-diphosphate + Uridine diphosphate -> Adenosine 5-triphosphate + Uridine 5-phosphate | chloroplast | - | ATTul_0_3G27830 | -
ATP:UDP phosphotransferase | Adenosine 5-triphosphate + Uridine diphosphate -> Adenosine 5-diphosphate + Uridine triphosphate | chloroplast | 2.7.4.6 | ATTul_0_5G61530 | -
ATP:nucleoside-diphosphate phosphotransferase (reversible) | Adenosine 5-diphosphate + Nucleoside triphosphate -> Adenosine 5-triphosphate + H+, proton + NDP | chloroplast | 2.7.4.6 | ATTul_0_5G61530 | -
ATP:GDP phosphotransferase | Adenosine 5-triphosphate + Guanosine diphosphate -> Adenosine 5-diphosphate + Guanosine triphosphate | chloroplast | 2.7.4.6 | ATTul_0_5G61530 | -
ATP:GMP phosphotransferase (reversible) | Adenosine 5-diphosphate + 2 H+, proton + Guanosine diphosphate -> Adenosine 5-triphosphate + GMP | chloroplast | - | - | -
ATP:nucleoside-diphosphate phosphotransferase | Adenosine 5-triphosphate + H+, proton + NDP -> Adenosine 5-diphosphate + Nucleoside triphosphate | chloroplast | 2.7.4.6 | ATTul_0_5G61530 | -
ATP:CMP phosphotransferase (reversible) | Adenosine 5-diphosphate + CDP -> Adenosine 5-triphosphate + Cytidine 5-monophosphate | chloroplast | - | - | -
ATP:GMP phosphotransferase | Adenosine 5-triphosphate + GMP -> Adenosine 5-diphosphate + 2 H+, proton + Guanosine diphosphate | chloroplast | - | - | -
ATP:IDP phosphotransferase (reversible) | Adenosine 5-diphosphate + ITP -> Adenosine 5-triphosphate + H+, proton + IDP | chloroplast | 2.7.4.6 | ATTul_0_5G61530 | -
ATP:CMP phosphotransferase | Adenosine 5-triphosphate + Cytidine 5-monophosphate -> Adenosine 5-diphosphate + CDP | chloroplast | - | - | -
ATP:dAMP phosphotransferase (reversible) | Adenosine 5-diphosphate + dADP -> Adenosine 5-triphosphate + dAMP | chloroplast | - | ATTul_0_5G35390 | -
ATP:CDP phosphotransferase | Adenosine 5-triphosphate + CDP -> Adenosine 5-diphosphate + Cytidine triphosphate | chloroplast | 2.7.4.6 | ATTul_0_5G61530 | -
ATP:dAMP phosphotransferase (reversible) | Adenosine 5-diphosphate + dADP -> Adenosine 5-triphosphate + dAMP | chloroplast | - | ATTul_0_5G46650 | -
ATP:IDP phosphotransferase | Adenosine 5-triphosphate + H+, proton + IDP -> Adenosine 5-diphosphate + ITP | chloroplast | 2.7.4.6 | ATTul_0_5G61530 | -
ATP:dTDP phosphotransferase (reversible) | Adenosine 5-diphosphate + dTTP -> Adenosine 5-triphosphate + H+, proton + dTDP | chloroplast | - | ATTul_0_5G61530 | -
ATP:dADP phosphotransferase | Adenosine 5-triphosphate + dADP -> Adenosine 5-diphosphate + dATP | chloroplast | 2.7.4.6 | ATTul_0_5G61530 | -
ATP:dCDP phosphotransferase (reversible) | Adenosine 5-diphosphate + dCTP -> Adenosine 5-triphosphate + H+, proton + dCDP | chloroplast | - | ATTul_0_5G61530 | -
ATP:guanosine 5'-phosphotransferase | Adenosine 5-triphosphate + H+, proton + Guanosine -> Adenosine 5-diphosphate + GMP | chloroplast | - | - | -
ATP:dUDP phosphotransferase (reversible) | Adenosine 5-diphosphate + dUTP -> Adenosine 5-triphosphate + dUDP | chloroplast | - | ATTul_0_5G61530 | -
xanthosine-5'-phosphate:ammonia ligase (AMP-forming) | Adenosine 5-triphosphate + Xanthosine 5'-phosphate + Ammonia -> Adenosine 5-monophosphate + Diphosphate, Pyrophosphate + 2 H+, proton + GMP | chloroplast | - | - | -
adenosine aminohydrolase | H2O, water + H+, proton + Adenosine -> Inosine + Ammonia | chloroplast | - | - | -
inosine ribohydrolase | H2O, water + Inosine -> Hypoxanthine + D-Ribose | chloroplast | - | - | -
inosine:phosphate alpha-D-ribosyltransferase | Orthophosphate + 2 H+, proton + Inosine -> Hypoxanthine + alpha-D-Ribose 1-phosphate | chloroplast | - | - | -
adenosine:phosphate alpha-D-ribosyltransferase (reversible) | Adenine + alpha-D-Ribose 1-phosphate -> Orthophosphate + 2 H+, proton + Adenosine | chloroplast | - | - | -
adenosine:phosphate alpha-D-ribosyltransferase | Orthophosphate + 2 H+, proton + Adenosine -> Adenine + alpha-D-Ribose 1-phosphate | chloroplast | - | - | -
dCMP aminohydrolase | H2O, water + H+, proton + dCMP -> dUMP + Ammonia | chloroplast | - | - | -
ATP:dGDP phosphotransferase | Adenosine 5-triphosphate + H+, proton + dGDP -> Adenosine 5-diphosphate + dGTP | chloroplast | - | ATTul_0_5G61530 | -
ATP:dIDP phosphotransferase (reversible) | Adenosine 5-diphosphate + dITP -> Adenosine 5-triphosphate + H+, proton + dIDP | chloroplast | - | ATTul_0_5G61530 | -
ATP:dAMP phosphotransferase | Adenosine 5-triphosphate + dAMP -> Adenosine 5-diphosphate + dADP | chloroplast | - | ATTul_0_5G35390 | -
ATP:dAMP phosphotransferase | Adenosine 5-triphosphate + dAMP -> Adenosine 5-diphosphate + dADP | chloroplast | - | ATTul_0_5G46650 | -
ATP:dTDP phosphotransferase | Adenosine 5-triphosphate + H+, proton + dTDP -> Adenosine 5-diphosphate + dTTP | chloroplast | - | ATTul_0_5G61530 | -
ATP:dCDP phosphotransferase | Adenosine 5-triphosphate + H+, proton + dCDP -> Adenosine 5-diphosphate + dCTP | chloroplast | - | ATTul_0_5G61530 | -
dCTP aminohydrolase | H2O, water + dCTP -> 3 H+, proton + dUTP + Ammonia | chloroplast | - | - | -
cytidine aminohydrolase | H2O, water + H+, proton + Cytidine -> Uridine + Ammonia | chloroplast | - | - | -
dUTP nucleotidohydrolase | H2O, water + H+, proton + dUTP -> Diphosphate, Pyrophosphate + dUMP | chloroplast | - | - | -
guanosine:phosphate alpha-D-ribosyltransferase | Orthophosphate + 2 H+, proton + Guanosine -> Guanine + alpha-D-Ribose 1-phosphate | chloroplast | - | - | -
deoxycytidine aminohydrolase | H2O, water + H+, proton + Deoxycytidine -> Deoxyuridine + Ammonia | chloroplast | - | - | -
ATP:dIDP phosphotransferase | Adenosine 5-triphosphate + H+, proton + dIDP -> Adenosine 5-diphosphate + dITP | chloroplast | - | ATTul_0_5G61530 | -
UTP:formate 2'-oxidoreductase | Formate + Uridine triphosphate + H+, proton -> H2O, water + dUTP + CO2, carbon dioxide | chloroplast | - | - | -
ATP:dUDP phosphotransferase | Adenosine 5-triphosphate + dUDP -> Adenosine 5-diphosphate + dUTP | chloroplast | - | ATTul_0_5G61530 | -
N6-(1,2-dicarboxyethyl)AMP AMP-lyase (fumarate-forming) | adenylo-succinate -> Adenosine 5-monophosphate + Fumarate | chloroplast | 4.3.2.2 | ATTul_0_4G26320 | -

Genes: ATTul_0_5G35390, ATTul_0_5G61530, ATTul_0_3G27830, ATTul_0_3G48910, ATTul_0_1G41480, ATTul_0_4G26320, ATTul_0_5G46650